Glycosaminoglycan biosynthesis - chondroitin sulfate / dermatan sulfate in Pongo abelii
Subsystem of Path2Models BMID000000140269, a genome-scale metabolic model of Pongo abelii. It holds 7 reactions and 10 genes.
The model assigns no subsystems; reactions are grouped by the KEGG pathway of their KEGG reaction, so a group may be only a fragment of its pathway. Arrows are two-way because the pipeline did not curate directions.

reaction | equation | compartment | EC | gene rule | PMID
MNXR59968_i | UDP + MNXM9277 ⇌ UDP-alpha-D-galactose + D-Xylosylprotein | intracellular | 2.4.1.133 | B4GALT7 | -
MNXR59967_i | H(+) + UDP + D-Xylosylprotein ⇌ UDP-alpha-D-xylose + Protein serine | intracellular | 2.4.2.26 | XYLT1 or XYLT2 | -
MNXR59973_i | UDP + MNXM9291 ⇌ UDP-N-acetyl-alpha-D-galactosamine + MNXM9256 | intracellular | 2.4.1.175 | CSGALNACT2 or CSGALNACT1 or CHSY1 or CHPF | -
MNXR59972_i | UDP + MNXM9256 ⇌ UDP-alpha-D-glucuronate(3-) + MNXM9285 | intracellular | 2.4.1.226 | CHPF2 or CHSY1 or CHPF | -
MNXR59970_i | UDP + MNXM9285 ⇌ UDP-N-acetyl-alpha-D-galactosamine + 3-beta-D-Glucuronosyl-3-beta-D-galactosyl-4-beta-D-galactosyl-O-beta-D-xylosylprotein | intracellular | 2.4.1.174 | CSGALNACT2 or CSGALNACT1 | -
MNXR56699_i: UDPglucuronate:3-beta-D-galactosyl-4-beta-D-galactosyl-O-beta-D-xylosylprotein D-glucuronosyltransferase | UDP + 3-beta-D-Glucuronosyl-3-beta-D-galactosyl-4-beta-D-galactosyl-O-beta-D-xylosylprotein ⇌ 3-beta-D-Galactosyl-4-beta-D-galactosyl-O-beta-D-xylosylprotein + UDP-alpha-D-glucuronate(3-) | intracellular | 2.4.1.135 | B3GAT3 | -
MNXR15559_i: Chondroitin-D-glucuronate 5-epimerase | Chondroitin ⇌ Dermatan | intracellular | 5.1.3.19 | DSE | -

Genes: B3GAT3, XYLT1, XYLT2, B4GALT7, CSGALNACT2, CSGALNACT1, CHSY1, CHPF, CHPF2, DSE